SRR9220113.asm1 (Gibbons-Lab/2021_microbiome_course_data): Exchange and demand reactions
Organism: an organism or community that the file does not name
442 reactions.

Boundary reactions, cytosol, leaves the system: 2-Octaprenyl-6-hydroxyphenol; P-Cresol; Aminoacetaldehyde; Heme O C49H56FeN4O5; Lipoate (protein bound); Siroheme; 4-Hydroxy-benzyl alcohol.

Boundary reactions, extracellular space, both ways: (R)-Propane-1,2-diol; (S)-Propane-1,2-diol; 1,4-alpha-D-glucan; 1,5-Diaminopentane; 2',3'-Cyclic AMP; 2',3'-Cyclic CMP; 2',3'-Cyclic GMP; 2',3'-Cyclic UMP; 2,3-diaminopropionate; 2,5-diketo-D-gluconate; Meso-2,6-Diaminoheptanedioate; 2-Aminoethylphosphonate; 2-Dehydro-3-deoxy-D-gluconate; 2 Hydroxymethyl phenol; N 2 methyl 3 5 dinitrophenyl 4 methyl 3 5 dinitroaniline; D-Glycerate 2-phosphate; 3,4-Dihydroxyphenylacetaldehyde; N N bis 3 5 dinitrotolyl amine; 3 AMP; 3 CMP; Guanosine 3 phosphate; 3 Hydroxy 4 acetylthiobutanoic acid; 3-hydroxycinnamic acid; 3 Hydroxyphenylacetic acid C8H8O3; 3-(3-hydroxy-phenyl)propionate; 3-Methylbutanoic acid; 3-Oxoadipate; 3-Phospho-D-glycerate; 3 UMP; 4-Aminobutanoate; 4-aminobenzoyl-glutamate; 4-Amino-5-hydroxymethyl-2-methylpyrimidine; 4 Hydroxyphenylacetic acid C8H8O3; 4-Hydroxyphenylacetaldehyde; 4-Hydroxyphenylacetate; 4-Hydroxy-L-threonine; 5-Dehydro-D-gluconate; 5'-deoxyribose; 5-Methylthio-5-deoxy-D-ribulose 1-phosphate; 5-Methylthio-D-ribose; 6 Aminopenicillanic acid; 6 acetylthiohexanoic acid; L-alanine-D-glutamate-meso-2,6-diaminoheptanedioate-D-alanine; L-alanine-D-glutamate-meso-2,6-diaminoheptanedioate; L-alanine-D-glutamate; L-alanine-L-glutamate; Acetate; Acetoacetate; Acetaldehyde; N-Acetyl-D-galactosamine 1-phosphate; N-Acetyl-D-galactosamine; N-Acetyl-D-glucosamine 1-phosphate; N-Acetyl-D-glucosamine; N-Acetyl-D-mannosamine; N-Acetylmuramate; N-Acetylneuraminate; Cis-Aconitate; O-Acetyl-L-serine; R Acetoin; Adenine; Adenosine; Agmatine; Aminoimidazole-riboside; 2-Oxoglutarate; Beta-Alanine; Ala L asp L; Ala L glu L; Ala-L-Thr-L; D-Alanine; L-Alanine; Ala-Gln; Ala-His; Ala-Leu; D-Alanyl-D-alanine; L-alanylglycine; L alaninylhistidine; L alaninylleucine; L alaninylthreonine; L alaninyltryptophan; D-Allose; Allantoin; AMP; N-Acetyl-D-glucosamine(anhydrous)N-Acetylmuramic acid; D Arabinose; L-Arabinose; Arbutin; L-Arginine; L-Ascorbate; L-Asparagine; Arsenite; Arsenate; L-Aspartate; Butyrate (n-C4:0); Butanesulfonate; Butanesulfonate; Benzoate; Calcium; L-Carnosine; Cellobiose; Cys Gly; Choline; Choline sulfate; N,N'-diacetylchitobiose; Citrate; Chloride; CMP; CO2; Carbon monoxide; Co2+; Coprogen; Coprogen unloaded (no Fe(III)); Creatine cytosol; L-Carnitine; Cytosine; Crotonobetaine; Copper; Cu+; Hydrogen cyanide; Cyanate; D-Cysteine; L-Cysteine; Cytidine; Diacetylchitobiose; Deoxyadenosine; DAMP; Decanoate (n-C10:0); DCMP; Deoxycytidine; Dodecanoate (n-C12:0); DGMP; Deoxyguanosine; Dihydroxyacetone; DIMP C10H12N4O7P; Deoxyinosine; Dimethyl sulfide; Dimethyl sulfoxide; Dopamine; Deoxyribose; DTMP; DUMP; Deoxyuridine; 1-deoxy-D-xylulose; Enterochelin; Ethanolamine; Ethanesulfonate; Ethanesulfonate; Ethanol; D-Fructose 6-phosphate; Flavin adenine dinucleotide oxidized; Formaldehyde.

Boundary reactions, extracellular space, both ways: Fe2+; Iron (Fe3+); Fe(III)dicitrate; 2-3-dihydroxybenzoylserine trimer-Fe-III; Ferric 2,3-dihydroxybenzoylserine; Fe(III)hydroxamate; Fe(III)hydoxamate, unloaded; Ferrypyoverdine P putida KT2440 specific; Fe-enterobactin; Generic ferrioxamine-Fe-III; Ferroxamine minus Fe(3); FMN C17H19N4O9P; Folate; Formate; Formamide; D-Fructose; D-Fructuronate; L-Fucose; Fumarate; D-Glucose 1-phosphate; Sn-Glycero-3-phosphocholine; Sn-Glycero-3-phosphoethanolamine; Glycerophosphoglycerol; Sn-Glycero-3-phospho-1-inositol; Glycerophosphoserine; D-Glucose 6-phosphate; Alpha-D-Galactose 1-phosphate; Beta D-Galactose; D-Galactose; D Galactosamine C6H13NO5; D-Galactarate; D-Galactonate; L-Galactonate; D Galactarate; Galactitol; D-Galacturonate; D-Glucosamine 6-phosphate; D-Glucosamine; GDP; D-Glucose; Alpha D-glucose; D-Gluconate; D-Glucarate; D-Glucuronate 1-phosphate; D-Glucuronate; L-Glutamine; L-Glutamate; Beta-1,3/1,4-glucan (Barley, n=4, Glc beta1->3,4 Glc); Beta-1,3/1,4-glucan (Barley, n=6, Glc beta1->3,4 Glc); Gly asn L; Gly asp L; Gly-Cys; Glycine; Gly-Gln; Gly glu L; Gly-Leu; Gly-Met; Gly-Phe; Gly pro L C7H12N2O3; Gly-Tyr; D-Glyceraldehyde; Glycine betaine; Glycerol 2-phosphate; Glycerol 3-phosphate; (R)-Glycerate; Glycerol; Glycolate; L glycinylglutamine; L glycinylglutamate; Glycylglycine; Glycine-glycine-glutamine tripeptide; L Glycinylmethionine; Glycylphenylalanine; L glycinylserine; GMP; Guanosine; Oxidized glutathione; Reduced glutathione; GTP; Guanine; Hydrogen; Hydrogen peroxide; H2O; Hydrogen sulfide; H+; Hexadecanoate (n-C16:0); Hexadecenoate (n-C16:1); Hexanesulfonate; L-Histidine; L histidinylglycine; L histidinylhistidine; L-Homoserine; Heptanoate; Hydroquinone; Hexanoate (n-C6:0); Hypoxanthine; Isobutanol; Isocitrate; L-Idonate; L-Isoleucine; IMP; Indole; Myo-Inositol; Inosine; Isethionic acid; Iron bound extracellular staphyloferrin A; Iron bound extracellular staphyloferrin B; Isethionate; Potassium; D-Lactate; L-Lactate; Lactose; L-Leucine; Leucylleucine; Lipoate; Laminaribiose; Linoleic acid (all cis C18:2) n-6; L-Lysine; Lysine-glutamine-glycine tripeptide; L-Lyxose; M-Xylene; Alpha Methyl D glucoside; D-Malate; L-Malate; Maltose; Maltoheptaose; Maltohexaose; Maltopentaose; Maltotriose; Maltotetraose; D-Mannose 6-phosphate; D-Mannose; 2(alpha-D-Mannosyl)-D-glycerate; Beta Methylglucoside; Melibiose; Methanol; Met L ala L C8H16N2O3S; D-Methionine; L-Methionine; 1-O-methyl-Beta-D-glucuronate; L methionine R oxide; L Methionine S oxide; L-methionine-R-sulfoxide; L-Methionine Sulfoxide; Magnesium; Myo-Inositol hexakisphosphate; S-Methyl-L-methionine; Manganese; D-Mannitol; Molybdate.

Boundary reactions, extracellular space, both ways: Methanesulfonate; (2R,4S)-2-methyl-2,3,3,4-tetrahydroxytetrahydrofuran; Nitrous oxide; Nicotinate; Ammonium; NMN; Nitrite; Nitrate; Nitric oxide; Nonanoate; O2; Superoxide anion; Oxaloacetate; Octadecanoate (n-C18:0); Octadecenoate (n-C18:1); Octanoate (n-C8:0); D-Ornithine; L Ornithine; Ornithine; Orotate; P-methyltoluene; Phenylacetic acid; Phenylacetaldehyde; Phenylethyl alcohol; Phenethylamine; Penicillin G C16H18N2O4S; Pentanesulfonate; Phosphoenolpyruvate; L-Phenylalanine; 10 Phenyldecanoic acid; 7 Phenylheptanoic acid; 6 Phenylhexanoic acid; Protoheme; 9 Phenylnonanoic acid; 8 Phenyloctanoic acid; 5 phenylvaleric acid; Phosphate; (R)-Pantothenate; Propionate (n-C3:0); Propanal; Phosphonate; Diphosphate; Phenylpropanoate; Phosphonate; L-Proline; L-Prolinylglycine; Proline-histidine-glutamine tripeptide; O-Phospho-L-serine; Pseudouridine; Pentanoate; Putrescine; Petroselaidic acid; Pyridoxamine; Pyridoxal; Pyridoxine; Pyoverdine P putida specific; Pyruvate; Quinate; Alpha-D-Ribose 5-phosphate; Raffinose; D-Ribose; Riboflavin C17H20N4O6; L-Rhamnose; N Ribosylnicotinamide; Sulfur; Salicylate; Salmochelin-S4; Salmochelin-S4-Fe-III; Salicin; D-Sorbitol; Selenate; D-Serine; L-Serine; Serine-glutamine-glycine tripeptide; Siroheme; Shikimate; Selenite; Sulfite; Sulfate; Spermidine; Staphyloferrin A; Staphyloferrin B; Succinate; Sucrose; Sulfoacetate; Sulfoacetate; D-Tagatose; D-tartrate; L-tartrate; Taurine; Thiocyanate; Tetrathionate; Tagatose; Thiamin; L-Threonine; L-Threonine O-3-phosphate; Thymine; Thymidine; Trimethylamine; Trimethylamine N-oxide; 2 4 6 Trinitrotoluene; Toluene; Trehalose; L-Tryptophan; Thiosulfate; Tetradecanoate (n-C14:0); Tetradecenoate (n-C14:1); Trithionate; Tyramine; L-Tyrosine; Phosphotyrosine; UDP-N-acetyl-D-glucosamine; Undecaprenyl diphosphate; Undecaprenyl phosphate; UDP-N-acetyl-D-galactosamine; UDPglucose; UDPgalactose; UDP-D-glucuronate; UMP; Uracil; Urate; Urea; Uridine; Vaccenic acid; D Valine; L-Valine; Xanthine; Xanthosine 5'-phosphate; Xanthosine; Xylotriose; D-Xylose; Xylan (4 backbone units, 1 glcur side chain); Xylobiose; L-Xylulose; Zinc.